One subsystem of AGORA2 Escherichia coli P0304816 13, a genome-scale metabolic model of Escherichia coli P0304816 13, version 2.01: 18 reactions and 16 genes.

- L-aspartate + H2O + O2 -> Hydrogen peroxide + Ammonium + Oxaloacetate in the cytosol. L-aspartate oxidase (EC 1.4.3.16), encoded by ECP030481613_RS11285.
- L-aspartate + Fumarate -> H+ + Iminoaspartate + Succinate in the cytosol. L-aspartate oxidase (EC 1.4.3.16), no gene assigned.
- Dihydroxyacetone phosphate + Iminoaspartate -> 2 H2O + phosphate + quinolinate(2-) in the cytosol. quinolinate synthase (EC 4.1.99.-), encoded by 1116189.3.789.peg.
- 2 H+ + 5-Phospho-alpha-D-ribose 1-diphosphate + quinolinate(2-) -> CO2 + Nicotinate D-ribonucleotide + Diphosphate in the cytosol. Nicotinate-Nucleotide Diphosphorylase (Carboxylating) (EC 2.4.2.19), encoded by 1116189.3.88.peg.
- ATP + H+ + Nicotinate D-ribonucleotide -> Deamino-NAD+ + Diphosphate in the cytosol. Nicotinate-Nucleotide Adenylyltransferase (EC 2.7.7.1, 2.7.7.18), encoded by 1116189.3.617_4.peg.
- ATP + Deamino-NAD+ + Ammonium -> AMP + H+ + NAD+ + Diphosphate in the cytosol. NAD synthase (nh3) (EC 6.3.1.5, 6.3.5.1), encoded by 1116189.3.1845.peg.
- 5,6-Dimethylbenzimidazole + Nicotinate D-ribonucleotide -> N1-(5-Phospho-alpha-D-ribosyl)-5,6-dimethylbenzimidazole + H+ + Nicotinate in the cytosol. Nicotinate-nucleotide dimethylbenzimidazole phosphoribosyltransferase (EC 2.4.2.21), encoded by ECP030481613_RS13925.
- H+ + Nicotinate + 5-Phospho-alpha-D-ribose 1-diphosphate -> Nicotinate D-ribonucleotide + Diphosphate in the cytosol. NAPRTase (EC 2.4.2.11), encoded by ECP030481613_RS19245.
- H2O + Nicotinate D-ribonucleotide -> Nicotinate D-ribonucleoside + phosphate in the cytosol. Nicotinate D-Ribonucleotide Phosphohydrolase (EC 3.1.3.-, 3.1.3.5), encoded by ECP030481613_RS21720.
- H+ + Nicotinate + alpha-D-Ribose 1-phosphate <-> Nicotinate D-ribonucleoside + phosphate in the cytosol. nucleotide phosphatase (EC 2.4.2.1), encoded by ECP030481613_RS01730.
- L-aspartate + O2 -> Hydrogen peroxide + H+ + Iminoaspartate in the cytosol. L-aspartate oxidase (EC 1.4.3.16), encoded by 1116189.3.2716.peg.
- ATP + NAD+ -> ADP + H+ + NADP+ in the cytosol. NAD Kinase (EC 2.7.1.23), encoded by ECP030481613_RS11110.
- dTTP + NAD+ -> dTDP + H+ + NADP+ in the cytosol. NAD kinase (dTTP) (EC 2.7.1.23), encoded by ECP030481613_RS11110.
- ATP + H+ + NMN -> NAD+ + Diphosphate in the cytosol. nicotinamide-nucleotide adenylyltransferase (EC 2.7.7.1, 2.7.7.18), encoded by ECP030481613_RS01700.
- ADP + H+ + NMN -> ATP + N-Ribosylnicotinamide in the cytosol. NMN phosphatase (EC 3.1.3.2), encoded by ECP030481613_RS01700.
- phosphate + N-Ribosylnicotinamide <-> H+ + Nicotinamide + alpha-D-Ribose 1-phosphate in the cytosol. Purine-Nucleoside Phosphorylase (EC 2.4.2.-, 2.4.2.1), encoded by ECP030481613_RS01730.
- H2O + Nicotinamide -> Nicotinate + Ammonium in the cytosol. nicotinamidase (EC 3.5.1.19), encoded by ECP030481613_RS15225.
- NAD+ + NADPH <-> NADH + NADP+ in the cytosol. NAD(P) transhydrogenase (B-specific) (EC 1.6.1.1), encoded by ECP030481613_RS04005 or ECP030481613_RS16040 or ECP030481613_RS16045.

Subsystem: NAD metabolism